Pyruvate metabolism in Streptococcus sanguinis SK36
Subsystem of AGORA2 Streptococcus sanguinis SK36, a genome-scale metabolic model of Streptococcus sanguinis SK36, version 2.01. It holds 16 reactions and 25 genes.

1. acetate kinase, EC 2.7.2.1
   Acetate + ATP <=> Acetyl phosphate + ADP  (cytosol)
   Genes: g.1182.peg.1255 or g.1182.peg.156
   MetaNetX MNXR390

2. phosphotransacetylase, EC 2.3.1.8
   Acetyl-CoA + phosphate <=> Acetyl phosphate + CoA  (cytosol)
   Genes: g.1182.peg.653
   MetaNetX MNXR4502

3. alcohol dehydrogenase (glycerol), EC 1.1.1.1
   D-Glyceraldehyde + H+ + NADH <=> Glycerol + NAD+  (cytosol)
   Genes: g.1182.peg.258 or g.1182.peg.2118 or g.1182.peg.1128 or g.1182.peg.1680 or g.1182.peg.1355
   MetaNetX MNXR68334

4. S lactate acetaldehyde lyase formate forming
   L-lactate => Acetaldehyde + Formate  (cytosol)
   Genes: g.1182.peg.2087

5. acetaldehyde dehydrogenase (acetylating), EC 1.2.1.10
   Acetaldehyde + CoA + NAD+ <=> Acetyl-CoA + H+ + NADH  (cytosol)
   Genes: g.1182.peg.1128 or g.1182.peg.1929
   MetaNetX MNXR353

6. Acetyl-CoA:carbon-dioxide ligase (ADP-forming), EC 6.4.1.2
   Acetyl-CoA + Carboxybiotin-carboxyl-carrier protein => Holocarboxylase (biotin covalent bound to Lys residue of apoC) + Malonyl-CoA  (cytosol)
   Genes: g.1182.peg.637 and g.1182.peg.539
   MetaNetX MNXR48676

7. L-Lactate dehydrogenase, irreversible
   2 Ferricytochrome c + L-lactate => 2 Ferrocytochrome C + 2 H+ + Pyruvate  (cytosol)
   Genes: g.1182.peg.107

8. pyruvate formate lyase, EC 2.3.1.54
   CoA + Pyruvate => Acetyl-CoA + Formate  (cytosol)
   Genes: (g.1182.peg.1882 or g.1182.peg.1722) or (g.1182.peg.857 or g.1182.peg.1489)
   MetaNetX MNXR4175

9. pyruvate oxidase, EC 1.2.3.3
   H+ + O2 + phosphate + Pyruvate => Acetyl phosphate + CO2 + Hydrogen peroxide  (cytosol)
   Genes: g.1182.peg.1205
   MetaNetX MNXR4372

10. L-Lactate dehydrogenase (ubiquinone), EC 1.1.2.3
   L-lactate + Ubiquinone-8 => Pyruvate + Ubiquinol-8  (cytosol)
   Genes: g.1182.peg.107
   MetaNetX MNXR55668

11. L-Lactate dehydrogenase (menaquinone), EC 1.1.2.3
   L-lactate + Menaquinone 8 => Menaquinol 8 + Pyruvate  (cytosol)
   Genes: g.1182.peg.107
   MetaNetX MNXR69304

12. phosphoenolpyruvate carboxylase, reversible, EC 4.1.1.31
   H+ + Oxaloacetate + phosphate <=> CO2 + H2O + Phosphoenolpyruvate  (cytosol)
   Genes: g.1182.peg.466
   MetaNetX MNXR4381

13. Dihydroxyacetone phosphotransferase, EC 2.7.1.121
   glycerone + Phosphoenolpyruvate => Dihydroxyacetone phosphate + Pyruvate  (cytosol)
   Genes: g.1182.peg.1070 or g.1182.peg.1070 or g.1182.peg.1239 or g.1182.peg.1615
   MetaNetX MNXR1539

14. Pyrophosphate:acetate phosphotransferase
   Acetate + Diphosphate => Acetyl phosphate + phosphate  (cytosol)
   Genes: g.1182.peg.1559
   MetaNetX MNXR8294

15. Hydroxyacylglutathione Hydrolase, EC 3.1.2.6
   H2O + (R)-S-lactoylglutathionate(1-) => Reduced glutathione + H+ + D-lactate  (cytosol)
   Genes: g.1182.peg.2153
   Rhea 25248; KEGG R01736; MetaNetX MNXR100353

16. Lactoylglutathione Lyase, EC 4.4.1.5
   Reduced glutathione + methylglyoxal => (R)-S-lactoylglutathionate(1-)  (cytosol)
   Genes: g.1182.peg.2227
   Rhea 19072; KEGG R02530; MetaNetX MNXR100355